# Glutathione metabolism - Pseudomonas sp. SD17-1
KEGG pathway psdd00480
Organism: Pseudomonas sp. SD17-1 (Prokaryotes > Bacteria > other Gammaproteobacteria > Pseudomonas)
Derived from the reference map by orthology, which does not show that the pathway is active here.
Only part of this genome's gene assignments is listed here.
Class: Metabolism > Metabolism of other amino acids

Glutathione biosynthesis, glutamate => glutathione (module M00118, complete in this genome):
1) L-Glutamate => gamma-L-Glutamyl-L-cysteine. ATP + L-Glutamate + L-Cysteine <=> ADP + Orthophosphate + gamma-L-Glutamyl-L-cysteine (R00894, EC 6.3.2.2). Catalysed by glutamate---cysteine ligase: gshA (N0B28_01040).
2) gamma-L-Glutamyl-L-cysteine => Glutathione. ATP + gamma-L-Glutamyl-L-cysteine + Glycine <=> ADP + Orthophosphate + Glutathione (R00497, EC 6.3.2.3). Catalysed by glutathione synthase: gshB (N0B28_01830).

Further reactions:
* NADPH + Glutathione disulfide => NADP+ + Glutathione. 2 Glutathione + NADP+ <=> Glutathione disulfide + NADPH + H+ (R00115, EC 1.8.1.7). Catalysed by glutathione reductase (NADPH): gorA (N0B28_10710).
* Glutathione => Cys-Gly + L-Glutamate. Glutathione + H2O <=> Cys-Gly + L-Glutamate (R00494, EC 3.4.19.13). Catalysed by gamma-glutamyltranspeptidase / glutathione hydrolase: ggt (N0B28_03255).
* Cys-Gly => Glycine + L-Cysteine. Cys-Gly + H2O <=> L-Cysteine + Glycine (R00899, EC 3.4.11.2). Catalysed by aminopeptidase N: pepN (N0B28_18350).
* Glutathione + L-Amino acid => (5-L-Glutamyl)-L-amino acid + Cys-Gly. Glutathione + L-Amino acid <=> Cys-Gly + (5-L-Glutamyl)-L-amino acid (R01262, EC 2.3.2.2). Catalysed by gamma-glutamyltranspeptidase / glutathione hydrolase: ggt.
* R-S-Glutathione => R-S-Cysteinylglycine + L-Glutamate. R-S-Glutathione + H2O <=> R-S-Cysteinylglycine + L-Glutamate (R03916, EC 2.3.2.2). Catalysed by gamma-glutamyltranspeptidase / glutathione hydrolase: ggt.
* R-S-Cysteinylglycine => S-Substituted L-cysteine + Glycine. R-S-Cysteinylglycine + H2O <=> S-Substituted L-cysteine + Glycine (R04951, EC 3.4.11.2). Catalysed by aminopeptidase N: pepN.
* NADP+ => NADPH. 6-Phospho-D-gluconate + NADP+ <=> D-Ribulose 5-phosphate + CO2 + NADPH + H+ (R01528, EC 1.1.1.44). Catalysed by 6-phosphogluconate dehydrogenase: gnd (N0B28_15450).
* NADP+ => NADPH. beta-D-Glucose 6-phosphate + NADP+ <=> D-Glucono-1,5-lactone 6-phosphate + NADPH + H+ (R02736, EC 1.1.1.363, 1.1.1.49). Catalysed by glucose-6-phosphate 1-dehydrogenase: zwf (N0B28_05500), zwf (N0B28_15445), zwf (N0B28_26025).

Modules complete in this genome:
* Glutathione biosynthesis, glutamate => glutathione (M00118)
